One subsystem of AGORA2 Escherichia coli DEC2C, a genome-scale metabolic model of Escherichia coli DEC2C, version 2.01: 4 reactions and 5 genes.

reaction | equation | compartment | EC | gene rule | PMID
N-Methyl-2-oxoglutaramate methylamidohydrolase | H2O + N-Methyl-2-oxoglutaramate ⇌ 2-Oxoglutarate + methylammonium | cytosol | - | BF07_RS04115 | -
Octopamine hydro-lyase (deaminating) | p-Hydroxyphenylethanolamine ⇌ (4-hydroxyphenyl)acetaldehyde + Ammonium | cytosol | - | BF07_RS12290 or WP_001339803.1 | -
NADH:trimethylamine-N-oxide oxidoreductase, irreversible | FAD + H2O + trimethylamine → FADH2 + H+ + Trimethylamine N-oxide | cytosol | - | BF07_RS14395 or BF07_RS13095 | -
NADH:trimethylamine-N-oxide oxidorductase, irreversible | 2 H+ + NADH + Trimethylamine N-oxide → H2O + NAD+ + trimethylamine | cytosol | - | BF07_RS14395 or BF07_RS13095 | -

Subsystem: Primary amine metabolism